KBase model GCF_000331995.1: Citrate cycle (TCA cycle)
Organism: Thermoclostridium stercorarium subsp. stercorarium DSM 8532
7 reactions and 6 genes.
The model file names no subsystems; reactions are grouped by the subsystem or pathway that their identifiers have in BiGG, VMH, KEGG or MetaCyc, so a group may be only a fragment of its pathway.

1. (S)-malate hydro-lyase (fumarate-forming) (rxn00799_c0), EC 4.2.1.2
   L-Malate <=> H2O + Fumarate  (cytosol)
   Genes: CST_RS05465 and CST_RS05855

2. Isocitrate:NADP+ oxidoreductase (decarboxylating) (rxn01387_c0), EC 1.1.1.42
   NADP + Isocitrate <=> NADPH + H+ + Oxalosuccinate  (cytosol)
   Genes: CST_RS03575

3. oxalosuccinate carboxy-lyase (2-oxoglutarate-forming) (rxn00199_c0), EC 1.1.1.42, 4.1.1.-
   H+ + Oxalosuccinate => CO2 + 2-Oxoglutarate  (cytosol)
   Genes: CST_RS03575

4. isocitrate hydro-lyase (cis-aconitate-forming) (rxn01388_c0), EC 4.2.1.3
   Isocitrate <=> H2O + cis-Aconitate  (cytosol)
   Genes: CST_RS03570

5. citrate hydro-lyase (cis-aconitate-forming) (rxn00974_c0), EC 4.2.1.3, 4.2.1.4
   Citrate <=> H2O + cis-Aconitate  (cytosol)
   Genes: CST_RS03570

6. acetyl-CoA:oxaloacetate C-acetyltransferase (thioester-hydrolysing) (rxn00256_c0), EC 2.3.3.1, 2.3.3.16, 2.3.3.3
   H2O + Acetyl-CoA + Oxaloacetate => CoA + H+ + Citrate  (cytosol)
   Genes: CST_RS11015 and CST_RS05365

7. Succinate:CoA ligase (GDP-forming) (rxn00306_c0), EC 6.2.1.4
   CoA + Succinate + GTP => Phosphate + GDP + Succinyl-CoA  (cytosol)

Genes: CST_RS03575, CST_RS05465, CST_RS05855, CST_RS03570, CST_RS11015, CST_RS05365